Pathway: Metabolic pathways - Acidovorax carolinensis P3 (part 6 of 7)
KEGG pathway acis01100
Organism: Acidovorax carolinensis P3 (Prokaryotes > Bacteria > Betaproteobacteria > Acidovorax)
The steps and any description are KEGG's general ones. This genome's genes are matched to them by orthology.

## Further reactions
  L-Cysteine + [Enzyme]-cysteine <=> [Enzyme]-S-sulfanylcysteine. [Enzyme]-cysteine + L-Cysteine <=> [Enzyme]-S-sulfanylcysteine + L-Alanine (R07460, EC 2.8.1.7). Catalysed by cysteine desulfurase: CBP35_08805.
  Methylglyoxal <=> Hydroxyacetone. Methylglyoxal + NADPH + H+ <=> Hydroxyacetone + NADP+ (R02528, EC 1.1.1.-). Catalysed by NADP-dependent alcohol dehydrogenase: CBP35_16650.
  Phosphoenolpyruvate <=> Pyruvate. Nucleoside triphosphate + Pyruvate <=> NDP + Phosphoenolpyruvate (R02320, EC 2.7.1.40). Catalysed by pyruvate kinase: CBP35_00865.
  2-Oxoglutarate <=> Succinyl-CoA. 2-Oxoglutarate + CoA + NAD+ <=> Succinyl-CoA + CO2 + NADH + H+ (R08549, EC 1.2.1.105). Catalysed by 2-oxoglutarate dehydrogenase E1 component: CBP35_10120; dihydrolipoyl dehydrogenase: CBP35_10110.
  (3S)-Citramalyl-CoA <=> (S)-2-Methylmalate. Succinyl-CoA + (S)-2-Methylmalate <=> Succinate + (3S)-Citramalyl-CoA (R03154, EC 2.8.3.22). Catalysed by itaconate CoA-transferase: CBP35_18290.
  Succinate semialdehyde <=> 2,4-Dihydroxyhept-2-enedioate. Succinate semialdehyde + Pyruvate <=> 2,4-Dihydroxyhept-2-enedioate (R01647, EC 4.1.2.52). Catalysed by 4-hydroxy-2-oxoheptanedioate aldolase: CBP35_20525.
  4-Hydroxybutanoic acid <=> Succinate semialdehyde. 4-Hydroxybutanoic acid + NAD+ <=> Succinate semialdehyde + NADH + H+ (R01644, EC 1.1.1.61). Catalysed by 4-hydroxybutyrate dehydrogenase: CBP35_07440; 4-hydroxybutyrate dehydrogenase / sulfolactaldehyde 3-reductase: CBP35_18025.
  2-Hydroxy-2,4-pentadienoate <=> 2-Hydroxy-6-oxoocta-2,4,7-trienoate. 2-Hydroxy-6-oxoocta-2,4,7-trienoate + H2O <=> 2-Hydroxy-2,4-pentadienoate + Acrylic acid (R05362, EC 3.7.1.9). Catalysed by 2-hydroxymuconate-semialdehyde hydrolase: CBP35_13025, CBP35_17755.
  2-Hydroxy-6-oxoocta-2,4,7-trienoate <=> 3-Vinylcatechol. 3-Vinylcatechol + Oxygen <=> 2-Hydroxy-6-oxoocta-2,4,7-trienoate (R05404, EC 1.13.11.2). Catalysed by catechol 2,3-dioxygenase: CBP35_17780.
  2-Methylpropanoyl-CoA <=> 2-Methylprop-2-enoyl-CoA. 2-Methylpropanoyl-CoA + Acceptor <=> 2-Methylprop-2-enoyl-CoA + Reduced acceptor (R02661, EC 1.3.8.1, 1.3.8.7). Catalysed by butyryl-CoA dehydrogenase: CBP35_02640; acyl-CoA dehydrogenase: CBP35_00690, CBP35_01850, CBP35_02220, CBP35_09315, CBP35_18295, CBP35_18570.
  2-Methylprop-2-enoyl-CoA <=> (S)-3-Hydroxyisobutyryl-CoA. 2-Methylprop-2-enoyl-CoA + H2O <=> (S)-3-Hydroxyisobutyryl-CoA (R04224, EC 4.2.1.17). Catalysed by enoyl-CoA hydratase: CBP35_14890.
  (S)-3-Hydroxyisobutyrate <=> (S)-Methylmalonate semialdehyde. (S)-3-Hydroxyisobutyrate + NAD+ <=> (S)-Methylmalonate semialdehyde + NADH + H+ (R05066, EC 1.1.1.31). Catalysed by 3-hydroxyisobutyrate dehydrogenase: CBP35_00530.
  (S)-Methylmalonate semialdehyde <=> Propanoyl-CoA. (S)-Methylmalonate semialdehyde + CoA + NAD+ <=> Propanoyl-CoA + CO2 + NADH + H+ (R00935, EC 1.2.1.27). Catalysed by malonate-semialdehyde dehydrogenase (acetylating) / methylmalonate-semialdehyde dehydrogenase: CBP35_05890.
  (S)-Methylmalonate semialdehyde <=> Methylmalonate. (S)-Methylmalonate semialdehyde + NAD+ + H2O <=> Methylmalonate + NADH + H+ (R03869, EC 1.2.1.3). Catalysed by aldehyde dehydrogenase (NAD+): CBP35_06295.
  (S)-Methylmalonate semialdehyde <=> L-3-Aminoisobutanoate. L-Alanine + (S)-Methylmalonate semialdehyde <=> Pyruvate + L-3-Aminoisobutanoate (R04187, EC 2.6.1.18). Catalysed by beta-alanine--pyruvate transaminase: CBP35_00635.
  (9Z,12Z,15Z)-Octadecatrienoic acid <=> Phosphatidylcholine. Phosphatidylcholine + H2O <=> 1-Acyl-sn-glycero-3-phosphocholine + (9Z,12Z,15Z)-Octadecatrienoic acid (R07859, EC 3.1.1.4). Catalysed by phospholipase A1/A2: CBP35_02005.
  (9Z,12Z,15Z)-Octadecatrienoic acid <=> Phosphatidylcholine. Phosphatidylcholine + H2O <=> 2-Acyl-sn-glycero-3-phosphocholine + (9Z,12Z,15Z)-Octadecatrienoic acid (R07860, EC 3.1.1.32). Catalysed by phospholipase A1/A2: CBP35_02005.
  D-Phenylalanine <=> Phenylpyruvate. D-Phenylalanine + H2O + Quinone <=> Phenylpyruvate + Ammonia + Hydroquinone (R01374, EC 1.4.5.1). Catalysed by D-amino-acid dehydrogenase: CBP35_01920, CBP35_05895, CBP35_18485.
  Phenylpyruvate <=> 2-Hydroxyphenylacetate. Phenylpyruvate + Oxygen <=> 2-Hydroxyphenylacetate + CO2 (R01372, EC 1.13.11.27). Catalysed by 4-hydroxyphenylpyruvate dioxygenase: CBP35_16065.
  2,5-Dihydroxybenzoate <=> Maleylpyruvate. 2,5-Dihydroxybenzoate + Oxygen <=> Maleylpyruvate (R02656, EC 1.13.11.4). Catalysed by gentisate 1,2-dioxygenase: CBP35_13150.
  3-Fumarylpyruvate <=> Fumarate + Pyruvate. 3-Fumarylpyruvate + H2O <=> Fumarate + Pyruvate (R01085, EC 3.7.1.20). Catalysed by fumarylpyruvate hydrolase: CBP35_09660.
  L-Phenylalanine <=> 2-Phenylacetamide. L-Phenylalanine + Oxygen <=> 2-Phenylacetamide + CO2 (R00698, EC 1.11.1.21). Catalysed by catalase-peroxidase: CBP35_08390.
  L-Phenylalanine <=> L-Tyrosine. Tetrahydrobiopterin + L-Phenylalanine + Oxygen <=> Dihydrobiopterin + L-Tyrosine + H2O (R01795, EC 1.14.16.1). Catalysed by phenylalanine-4-hydroxylase: CBP35_16070.
  (S)-4-Hydroxymandelate <=> 4-Hydroxyphenylglyoxylate. (S)-4-Hydroxymandelate + Oxygen <=> 4-Hydroxyphenylglyoxylate + Hydrogen peroxide (R06633, EC 1.1.3.46). Catalysed by 4-hydroxymandelate oxidase: CBP35_07855.
  4-Coumaryl alcohol <=> p-Hydroxyphenyl lignin (R04007, EC 1.11.1.21). Catalysed by catalase-peroxidase: CBP35_08390.
  Coniferyl alcohol <=> Guaiacyl lignin (R02596, EC 1.11.1.21). Catalysed by catalase-peroxidase: CBP35_08390.
  Sinapyl alcohol <=> Syringyl lignin (R03919, EC 1.11.1.21). Catalysed by catalase-peroxidase: CBP35_08390.
  Itaconate <=> Itaconyl-CoA. ATP + Itaconate + CoA <=> ADP + Orthophosphate + Itaconyl-CoA (R02404, EC 6.2.1.5). Catalysed by succinyl-CoA synthetase alpha subunit: CBP35_00195.
  Itaconate <=> Itaconyl-CoA. Succinyl-CoA + Itaconate <=> Succinate + Itaconyl-CoA (R02407, EC 2.8.3.-). Catalysed by itaconate CoA-transferase: CBP35_18290.
  GTP <=> Guanosine 3'-diphosphate 5'-triphosphate. ATP + GTP <=> AMP + Guanosine 3'-diphosphate 5'-triphosphate (R00429, EC 2.7.6.5). Catalysed by GTP diphosphokinase / guanosine-3',5'-bis(diphosphate) 3'-diphosphatase: CBP35_03855.
  Guanosine 3'-diphosphate 5'-triphosphate <=> Guanosine 3',5'-bis(diphosphate). Guanosine 3'-diphosphate 5'-triphosphate + H2O <=> Guanosine 3',5'-bis(diphosphate) + Orthophosphate (R03409, EC 3.6.1.11, 3.6.1.40). Catalysed by exopolyphosphatase / guanosine-5'-triphosphate,3'-diphosphate pyrophosphatase: CBP35_06065.
  Guanosine 3',5'-bis(diphosphate) <=> GDP. Guanosine 3',5'-bis(diphosphate) + H2O <=> GDP + Diphosphate (R00336, EC 3.1.7.2). Catalysed by GTP diphosphokinase / guanosine-3',5'-bis(diphosphate) 3'-diphosphatase: CBP35_03855.
  GDP <=> GTP. GTP + Pyruvate <=> GDP + Phosphoenolpyruvate (R00430, EC 2.7.1.40). Catalysed by pyruvate kinase: CBP35_00865.
  Xanthosine 5'-phosphate <=> Xanthosine. Xanthosine 5'-phosphate + H2O <=> Xanthosine + Orthophosphate (R02719, EC 3.1.3.5). Catalysed by 5'-nucleotidase: CBP35_05835, CBP35_15125; 5'-nucleotidase / UDP-sugar diphosphatase: CBP35_00560.
  Xanthosine <=> Xanthine. Xanthosine + Orthophosphate <=> Xanthine + alpha-D-Ribose 1-phosphate (R02297, EC 2.4.2.1). Catalysed by purine/pyrimidine-nucleoside phosphorylase: CBP35_06645.
  dGTP <=> dGMP. dGTP + H2O <=> dGMP + Diphosphate (R01855, EC 3.6.1.-). Catalysed by XTP/dITP diphosphohydrolase: CBP35_03890.
  Deoxyguanosine <=> dGMP. dGMP + H2O <=> Deoxyguanosine + Orthophosphate (R01968, EC 3.1.3.5, 3.1.3.89). Catalysed by 5'-nucleotidase: CBP35_05835, CBP35_15125; 5'-nucleotidase: CBP35_21230; 5'-nucleotidase / UDP-sugar diphosphatase: CBP35_00560.
  Dihydrofolate <=> Folate. Dihydrofolate + NAD+ <=> Folate + NADH + H+ (R02235, EC 1.5.1.3). Catalysed by dihydrofolate reductase: CBP35_05775.
  Folate <=> Tetrahydrofolate. Tetrahydrofolate + 2 NAD+ <=> Folate + 2 NADH + 2 H+ (R00937, EC 1.5.1.3). Catalysed by dihydrofolate reductase: CBP35_05775.
  Tetrahydrofolate <=> 10-Formyltetrahydrofolate. 10-Formyltetrahydrofolate + H2O <=> Formate + Tetrahydrofolate (R00944, EC 3.5.1.10). Catalysed by formyltetrahydrofolate deformylase: CBP35_16770.
  Folinic acid <=> 5,10-Methenyltetrahydrofolate. ATP + Folinic acid + H+ <=> ADP + Orthophosphate + 5,10-Methenyltetrahydrofolate (R02301, EC 6.3.3.2). Catalysed by 5-formyltetrahydrofolate cyclo-ligase: CBP35_16100.
  Tetrahydrofolate <=> 10-Formyltetrahydrofolate. L-Methionyl-tRNA + 10-Formyltetrahydrofolate <=> Tetrahydrofolate + N-Formylmethionyl-tRNA (R03940, EC 2.1.2.9). Catalysed by methionyl-tRNA formyltransferase: CBP35_07750.
  Tetrahydrofolate <=> 5,10-Methenyltetrahydrofolate. 5'-Phosphoribosylglycinamide + 5,10-Methenyltetrahydrofolate + H2O <=> 5'-Phosphoribosyl-N-formylglycinamide + Tetrahydrofolate (R04326, EC 2.1.2.2). Catalysed by phosphoribosylglycinamide formyltransferase 1: CBP35_04130.
  Folate <=> Tetrahydrofolate. Tetrahydrofolate + 2 NADP+ <=> Folate + 2 NADPH + 2 H+ (R00940, EC 1.5.1.3). Catalysed by dihydrofolate reductase: CBP35_05775.
  Dihydrofolate <=> Folate. Dihydrofolate + NADP+ <=> Folate + NADPH + H+ (R02236, EC 1.5.1.3). Catalysed by dihydrofolate reductase: CBP35_05775.
  L-Methionine <=> Methanethiol. O-Acetyl-L-homoserine + Methanethiol <=> L-Methionine + Acetate (R00651, EC 2.5.1.49). Catalysed by O-acetylhomoserine (thiol)-lyase: CBP35_02070, CBP35_05820, CBP35_07460, CBP35_10050.
  Sulfite <=> Sulfate. Sulfite + H2O + 2 Ferricytochrome c <=> Sulfate + 2 Ferrocytochrome c + 2 H+ (R00528, EC 1.8.2.1). Catalysed by sulfite dehydrogenase (cytochrome) subunit A: CBP35_20780.
  P1,P4-Bis(5'-adenosyl)tetraphosphate <=> ADP. P1,P4-Bis(5'-adenosyl)tetraphosphate + H2O <=> 2 ADP (R00125, EC 3.6.1.41). Catalysed by bis(5'-nucleosyl)-tetraphosphatase (symmetrical): CBP35_13765.
  AMP <=> Adenine. AMP + H2O <=> Adenine + D-Ribose 5-phosphate (R00182, EC 3.2.2.4). Catalysed by AMP nucleosidase: CBP35_16340.
  AMP <=> Adenosine. ATP + Adenosine <=> ADP + AMP (R00185, EC 2.7.1.20). Catalysed by adenosine kinase: CBP35_14955.
  Adenosine <=> Adenine. Adenosine + Orthophosphate <=> Adenine + alpha-D-Ribose 1-phosphate (R01561, EC 2.4.2.1). Catalysed by purine-nucleoside/S-methyl-5'-thioadenosine phosphorylase / adenosine deaminase: CBP35_09645; purine/pyrimidine-nucleoside phosphorylase: CBP35_06645.
  dATP <=> dADP. dATP + Pyruvate <=> dADP + Phosphoenolpyruvate (R01138, EC 2.7.1.40). Catalysed by pyruvate kinase: CBP35_00865.
  dADP <=> dAMP. ATP + dAMP <=> ADP + dADP (R01547, EC 2.7.4.3). Catalysed by adenylate kinase: CBP35_09855.
  dAMP <=> Deoxyadenosine. dAMP + H2O <=> Deoxyadenosine + Orthophosphate (R02088, EC 3.1.3.5, 3.1.3.89). Catalysed by 5'-nucleotidase: CBP35_05835, CBP35_15125; 5'-nucleotidase: CBP35_21230; 5'-nucleotidase / UDP-sugar diphosphatase: CBP35_00560.
  Methanesulfonic acid <=> Sulfite. Methanesulfonic acid + NADH + H+ + Oxygen <=> Formaldehyde + NAD+ + Sulfite + H2O (R09513, EC 1.14.13.111). Catalysed by toluene monooxygenase electron transfer component: CBP35_13190.
  Methanesulfonic acid <=> Sulfite. Methanesulfonic acid + Reduced FMN + Oxygen <=> FMN + Sulfite + H2O + Formaldehyde (R10206, EC 1.14.14.34, 1.14.14.5). Catalysed by FMN reductase: CBP35_07645, CBP35_18975; alkanesulfonate monooxygenase: CBP35_07655.
  Cob(I)yrinate a,c diamide <=> Adenosyl cobyrinate a,c diamide. Cob(I)yrinate a,c diamide + ATP <=> Adenosyl cobyrinate a,c diamide + Triphosphate (R05220, EC 2.5.1.17). Catalysed by cob(I)alamin adenosyltransferase: CBP35_18615; cob(I)alamin adenosyltransferase: CBP35_10625.
  Hypoxanthine <=> Adenine. Adenine + H2O <=> Hypoxanthine + Ammonia (R01244, EC 3.5.4.2). Catalysed by adenine deaminase: CBP35_13880.
  IMP <=> GMP. IMP + Ammonia + NADP+ <=> GMP + NADPH + H+ (R01134, EC 1.7.1.7). Catalysed by GMP reductase: CBP35_04310.
  Dimethylallyl diphosphate <=> tRNA containing 6-isopentenyladenosine. Dimethylallyl diphosphate + tRNA adenine <=> Diphosphate + tRNA containing 6-isopentenyladenosine (R01122, EC 2.5.1.75). Catalysed by tRNA dimethylallyltransferase: CBP35_05130.
  3-Methyl-2-oxobutanoic acid <=> L-Valine. L-Valine + Pyruvate <=> 3-Methyl-2-oxobutanoic acid + L-Alanine (R01215, EC 2.6.1.66). Catalysed by alanine-synthesizing transaminase: CBP35_04790.
  D-Fructose 1-phosphate <=> Glycerone phosphate. D-Fructose 1-phosphate <=> Glycerone phosphate + D-Glyceraldehyde (R02568, EC 4.1.2.13). Catalysed by fructose-bisphosphate aldolase, class II: CBP35_00885.
  D-Mannose <=> D-Mannose 6-phosphate. Protein N(pi)-phospho-L-histidine + D-Mannose <=> Protein histidine + D-Mannose 6-phosphate (R02630, EC 2.7.1.191). Catalysed by mannose PTS system EIIA component: CBP35_17425.
  CTP <=> CMP. CTP + H2O <=> CMP + Diphosphate (R00515, EC 3.6.1.-). Catalysed by nucleoside triphosphate pyrophosphatase: CBP35_09950.
  CMP <=> Cytidine. CMP + H2O <=> Cytidine + Orthophosphate (R00511, EC 3.1.3.5). Catalysed by 5'-nucleotidase: CBP35_05835, CBP35_15125; 5'-nucleotidase / UDP-sugar diphosphatase: CBP35_00560.
  Uracil <=> Cytosine. Cytosine + H2O <=> Uracil + Ammonia (R00974, EC 3.5.4.1). Catalysed by cytosine/creatinine deaminase: CBP35_10010.
  Cytidine <=> Cytosine. Cytidine + Orthophosphate <=> Cytosine + alpha-D-Ribose 1-phosphate (R02296, EC 2.4.2.2). Catalysed by purine/pyrimidine-nucleoside phosphorylase: CBP35_06645.
  dCTP <=> dUTP. dCTP + H2O <=> dUTP + Ammonia (R02325, EC 3.5.4.13). Catalysed by dCTP deaminase: CBP35_13845.
  dUDP <=> dUMP. ATP + dUMP <=> ADP + dUDP (R02098, EC 2.7.4.9). Catalysed by dTMP kinase: CBP35_08000.
  L-Pipecolate <=> Delta1-Piperideine-2-carboxylate. L-Pipecolate + NAD+ <=> Delta1-Piperideine-2-carboxylate + NADH + H+ (R02201, EC 1.5.1.1). Catalysed by 1-piperideine-2-carboxylate/1-pyrroline-2-carboxylate reductase [NAD(P)H]: CBP35_13835.
  L-Serine <=> Dehydroalanine. L-Serine <=> Dehydroalanine + H2O (R00590, EC 4.3.1.17). Catalysed by L-serine dehydratase: CBP35_11515.
  L-Serine <=> 5,10-Methylenetetrahydromethanopterin. L-Serine + 5,6,7,8-Tetrahydromethanopterin <=> 5,10-Methylenetetrahydromethanopterin + Glycine + H2O (R09099, EC 2.1.2.1). Catalysed by glycine hydroxymethyltransferase: glyA.
  D-Glycerate <=> 2-Hydroxy-3-oxopropanoate. D-Glycerate + NAD+ <=> 2-Hydroxy-3-oxopropanoate + NADH + H+ (R01745, EC 1.1.1.60). Catalysed by 2-hydroxy-3-oxopropionate reductase: CBP35_04305.
  D-Glycerate <=> 2-Hydroxy-3-oxopropanoate. D-Glycerate + NADP+ <=> 2-Hydroxy-3-oxopropanoate + NADPH + H+ (R01747, EC 1.1.1.60). Catalysed by 2-hydroxy-3-oxopropionate reductase: CBP35_04305.
  N-Acetyl-D-glucosamine <=> N-Acetyl-alpha-D-glucosamine 1-phosphate. N-Acetyl-D-glucosamine + ATP <=> N-Acetyl-alpha-D-glucosamine 1-phosphate + ADP (R08968, EC 2.7.1.162, 2.7.1.-). Catalysed by N-acetylmuramate 1-kinase: CBP35_00670.
  Chitobiose <=> N-Acetyl-D-glucosamine. Chitobiose + H2O <=> 2 N-Acetyl-D-glucosamine (R00022, EC 3.2.1.52). Catalysed by beta-N-acetylhexosaminidase: CBP35_04630.
  Uroporphyrinogen I <=> Coproporphyrinogen I. Uroporphyrinogen I <=> Coproporphyrinogen I + 4 CO2 (R04972, EC 4.1.1.37). Catalysed by uroporphyrinogen decarboxylase: CBP35_02045.
  Heme <=> Heme O. Heme + H2O + trans,trans-Farnesyl diphosphate <=> Heme O + Diphosphate (R07411, EC 2.5.1.141). Catalysed by heme o synthase: CBP35_14510.
  Heme O <=> Heme A. Heme O + H2O + 2 Acceptor <=> Heme A + 2 Reduced acceptor (R07412, EC 1.17.99.9). Catalysed by heme a synthase: CBP35_14515.
  L-Proline <=> 1-Pyrroline-2-carboxylate. L-Proline + NAD+ <=> 1-Pyrroline-2-carboxylate + NADH + H+ (R01246, EC 1.5.1.1). Catalysed by 1-piperideine-2-carboxylate/1-pyrroline-2-carboxylate reductase [NAD(P)H]: CBP35_13835.
  L-Proline <=> 1-Pyrroline-2-carboxylate. L-Proline + NADP+ <=> 1-Pyrroline-2-carboxylate + NADPH + H+ (R01249, EC 1.5.1.1). Catalysed by 1-piperideine-2-carboxylate/1-pyrroline-2-carboxylate reductase [NAD(P)H]: CBP35_13835.
  L-Proline <=> Hydroxyproline. L-Proline + 2-Oxoglutarate + Oxygen <=> Hydroxyproline + Succinate + CO2 (R01252, EC 1.14.11.2). Catalysed by prolyl 4-hydroxylase: CBP35_04485.
  Hydroxyproline <=> L-1-Pyrroline-3-hydroxy-5-carboxylate. Hydroxyproline + NAD+ <=> L-1-Pyrroline-3-hydroxy-5-carboxylate + NADH + H+ (R03291, EC 1.5.1.2). Catalysed by pyrroline-5-carboxylate reductase: CBP35_01690.
  Hydroxyproline <=> L-1-Pyrroline-3-hydroxy-5-carboxylate. Hydroxyproline + NADP+ <=> L-1-Pyrroline-3-hydroxy-5-carboxylate + NADPH + H+ (R03293, EC 1.5.1.2). Catalysed by pyrroline-5-carboxylate reductase: CBP35_01690.
  UMP <=> UTP. UTP + H2O <=> UMP + Diphosphate (R00662, EC 3.6.1.-). Catalysed by nucleoside triphosphate pyrophosphatase: CBP35_09950; UTP pyrophosphatase: CBP35_10865.
  UMP <=> Uridine. UMP + H2O <=> Uridine + Orthophosphate (R00963, EC 3.1.3.5). Catalysed by 5'-nucleotidase: CBP35_05835, CBP35_15125; 5'-nucleotidase / UDP-sugar diphosphatase: CBP35_00560.
  UMP <=> Uracil. UMP + Diphosphate <=> Uracil + 5-Phospho-alpha-D-ribose 1-diphosphate (R00966, EC 2.4.2.9). Catalysed by uracil phosphoribosyltransferase: CBP35_09995; pyrimidine operon attenuation protein / uracil phosphoribosyltransferase: CBP35_14745.
  Thiamin diphosphate <=> Thiamin monophosphate. Thiamin diphosphate + H2O <=> Thiamin monophosphate + Orthophosphate (R00615, EC 3.6.1.-). Catalysed by ribosome biogenesis GTPase / thiamine phosphate phosphatase: CBP35_04260.
  Thiamin diphosphate <=> Thiamin triphosphate. Thiamin diphosphate + ADP <=> Thiamin triphosphate + AMP (R11319, EC 2.7.4.3). Catalysed by adenylate kinase: CBP35_09855.
  1-Phosphatidyl-D-myo-inositol <=> Inositol 1-phosphate. 1-Phosphatidyl-D-myo-inositol + H2O <=> Inositol 1-phosphate + 1,2-Diacyl-sn-glycerol (R03332, EC 3.1.4.3). Catalysed by phospholipase C: CBP35_09280.
  Menaquinone <=> Menaquinol. Menaquinone + H+ + NADH <=> Menaquinol + NAD+ (R02964, EC 1.6.5.2). Catalysed by NAD(P)H dehydrogenase (quinone): CBP35_08520; NAD(P)H dehydrogenase (quinone): CBP35_08965, CBP35_20540.
  3,4-Dihydroxybenzoate <=> 4-Carboxy-2-hydroxymuconate semialdehyde. 3,4-Dihydroxybenzoate + Oxygen <=> 4-Carboxy-2-hydroxymuconate semialdehyde (R01632, EC 1.13.11.8). Catalysed by protocatechuate 4,5-dioxygenase, alpha chain: CBP35_13245, CBP35_20360; protocatechuate 4,5-dioxygenase, beta chain: CBP35_20365.
  2-Polyprenyl-6-methoxy-1,4-benzoquinone <=> 2-Polyprenyl-3-methyl-6-methoxy-1,4-benzoquinone. 2-Polyprenyl-6-methoxy-1,4-benzoquinone + S-Adenosyl-L-methionine <=> 2-Polyprenyl-3-methyl-6-methoxy-1,4-benzoquinone + S-Adenosyl-L-homocysteine (R08774). Catalysed by demethylmenaquinone methyltransferase / 2-methoxy-6-polyprenyl-1,4-benzoquinol methylase: CBP35_03640.
  2-Polyprenyl-3-methyl-6-methoxy-1,4-benzoquinone <=> 2-Polyprenyl-3-methyl-5-hydroxy-6-methoxy-1,4-benzoquinone. 2-Polyprenyl-3-methyl-6-methoxy-1,4-benzoquinone + Reduced acceptor + Oxygen <=> 2-Polyprenyl-3-methyl-5-hydroxy-6-methoxy-1,4-benzoquinone + Acceptor + H2O (R08775, EC 1.14.13.-). Catalysed by 3-demethoxyubiquinol 3-hydroxylase: CBP35_15360.
  Links Ubiquinol and Ubiquinone. 2 Ubiquinol + Oxygen + 8 H+ <=> 2 Ubiquinone + 2 H2O + 8 H+ (R11335, EC 7.1.1.3). Catalysed by cytochrome o ubiquinol oxidase subunit I: CBP35_16275.
  meso-2,6-Diaminoheptanedioate <=> UDP-N-acetylmuramoyl-L-alanyl-gamma-D-glutamyl-meso-2,6-diaminopimelate. ATP + UDP-N-acetylmuramoyl-L-alanyl-D-glutamate + meso-2,6-Diaminoheptanedioate <=> ADP + Orthophosphate + UDP-N-acetylmuramoyl-L-alanyl-gamma-D-glutamyl-meso-2,6-diaminopimelate (R02788, EC 6.3.2.13). Catalysed by UDP-N-acetylmuramoyl-L-alanyl-D-glutamate--2,6-diaminopimelate ligase: CBP35_15510.
  UDP-N-acetylmuramoyl-L-alanyl-D-glutamyl-6-carboxy-L-lysyl-D-alanyl-D-alanine <=> Undecaprenyl-diphospho-N-acetylmuramoyl-L-alanyl-D-glutamyl-meso-2,6-diaminopimeloyl-D-alanyl-D-alanine. UDP-N-acetylmuramoyl-L-alanyl-D-glutamyl-6-carboxy-L-lysyl-D-alanyl-D-alanine + di-trans,poly-cis-Undecaprenyl phosphate <=> UMP + Undecaprenyl-diphospho-N-acetylmuramoyl-L-alanyl-D-glutamyl-meso-2,6-diaminopimeloyl-D-alanyl-D-alanine (R05630, EC 2.7.8.13). Catalysed by phospho-N-acetylmuramoyl-pentapeptide-transferase: CBP35_15500.
  Undecaprenyl-diphospho-N-acetylmuramoyl-L-alanyl-D-glutamyl-meso-2,6-diaminopimeloyl-D-alanyl-D-alanine <=> Undecaprenyl-diphospho-N-acetylmuramoyl-(N-acetylglucosamine)-L-alanyl-D-glutamyl-meso-2,6-diaminopimeloyl-D-alanyl-D-alanine. Undecaprenyl-diphospho-N-acetylmuramoyl-L-alanyl-D-glutamyl-meso-2,6-diaminopimeloyl-D-alanyl-D-alanine + UDP-N-acetyl-alpha-D-glucosamine <=> Undecaprenyl-diphospho-N-acetylmuramoyl-(N-acetylglucosamine)-L-alanyl-D-glutamyl-meso-2,6-diaminopimeloyl-D-alanyl-D-alanine + UDP (R05032, EC 2.4.1.227). Catalysed by UDP-N-acetylglucosamine--N-acetylmuramyl-(pentapeptide) pyrophosphoryl-undecaprenol N-acetylglucosamine transferase: CBP35_15485.
  D-Glucuronolactone <=> D-Glucarate. D-Glucuronolactone + NAD+ + 2 H2O <=> D-Glucarate + NADH + H+ (R02957, EC 1.2.1.3). Catalysed by aldehyde dehydrogenase (NAD+): CBP35_06295.
  5-Dehydro-4-deoxy-D-glucarate <=> 2,5-Dioxopentanoate. 5-Dehydro-4-deoxy-D-glucarate <=> 2,5-Dioxopentanoate + H2O + CO2 (R02279, EC 4.2.1.41). Catalysed by 5-dehydro-4-deoxyglucarate dehydratase: CBP35_12600.
  Indole-3-acetaldehyde <=> Indole-3-acetate. Indole-3-acetaldehyde + NAD+ + H2O <=> Indole-3-acetate + NADH + H+ (R02678, EC 1.2.1.3). Catalysed by aldehyde dehydrogenase (NAD+): CBP35_06295.
  3-Oxoadipyl-CoA <=> 3-Oxoadipate. Succinyl-CoA + 3-Oxoadipate <=> Succinate + 3-Oxoadipyl-CoA (R02990, EC 2.8.3.6). Catalysed by 3-oxoadipate CoA-transferase, beta subunit: CBP35_14635.
  Formylanthranilate <=> Anthranilate. Formylanthranilate + H2O <=> Formate + Anthranilate (R00988, EC 3.5.1.9). Catalysed by arylformamidase: CBP35_13725.
  3-Hydroxyanthranilate <=> Cinnavalininate. 2 3-Hydroxyanthranilate + 4 Oxygen <=> Cinnavalininate + 2 Superoxide + 2 Hydrogen peroxide + 2 H+ (R02670, EC 1.11.1.21). Catalysed by catalase-peroxidase: CBP35_08390.
  Nicotinate D-ribonucleotide <=> Nicotinate. Nicotinate D-ribonucleotide + Diphosphate + ADP + Orthophosphate <=> Nicotinate + 5-Phospho-alpha-D-ribose 1-diphosphate + ATP + H2O + H+ (R01724, EC 6.3.4.21). Catalysed by nicotinate phosphoribosyltransferase: CBP35_10295.
  Nicotinate D-ribonucleotide <=> Nicotinate D-ribonucleoside. Nicotinate D-ribonucleotide + H2O <=> Nicotinate D-ribonucleoside + Orthophosphate (R03346, EC 3.1.3.5). Catalysed by 5'-nucleotidase: CBP35_05835, CBP35_15125; 5'-nucleotidase / UDP-sugar diphosphatase: CBP35_00560.
  NAD+ <=> Nicotinamide. NAD+ + Histone N6-acetyl-L-lysine + H2O <=> Nicotinamide + Histone-L-lysine + O-Acetyl-ADP-ribose + H+ (R10633, EC 2.3.1.286). Catalysed by NAD-dependent protein deacetylase/lipoamidase: CBP35_08630.
  NAD+ <=> Nicotinamide. NAD+ + Protein N6-acetyl-L-lysine + H2O <=> Nicotinamide + Protein lysine + O-Acetyl-ADP-ribose + H+ (R10634, EC 2.3.1.286). Catalysed by NAD-dependent protein deacetylase/lipoamidase: CBP35_08630.
  NAD+ <=> NADP+. NADPH + NAD+ + H+ <=> NADP+ + NADH + H+ (R13176, EC 7.1.1.1). Catalysed by proton-translocating NAD(P)+ transhydrogenase subunit alpha: CBP35_00890; proton-translocating NAD(P)+ transhydrogenase subunit beta: CBP35_00895.
  dGDP <=> dGTP. dGTP + Pyruvate <=> dGDP + Phosphoenolpyruvate (R01858, EC 2.7.1.40). Catalysed by pyruvate kinase: CBP35_00865.
  dGDP <=> dGMP. ATP + dGMP <=> ADP + dGDP (R02090, EC 2.7.4.8). Catalysed by guanylate kinase: CBP35_03865.
  L-Alanine <=> D-Alanine (R00401, EC 5.1.1.1). Catalysed by alanine racemase: CBP35_17925.
  2,3-Dihydroxytoluene <=> 2-Hydroxy-6-keto-2,4-heptadienoate. 2,3-Dihydroxytoluene + Oxygen <=> 2-Hydroxy-6-keto-2,4-heptadienoate (R04089, EC 1.13.11.2). Catalysed by catechol 2,3-dioxygenase: CBP35_17780.
  Formate <=> CO2. Formate + NAD+ <=> H+ + CO2 + NADH (R00519, EC 1.17.1.9). Catalysed by formate dehydrogenase iron-sulfur subunit: CBP35_14190; formate dehydrogenase beta subunit: CBP35_14230.
  Indole <=> L-Tryptophan. L-Serine + Indole <=> L-Tryptophan + H2O (R00674, EC 4.2.1.20). Catalysed by tryptophan synthase alpha chain: CBP35_04665; tryptophan synthase beta chain: CBP35_04670.
  Pyridoxal phosphate <=> Pyridoxamine phosphate. Pyridoxamine phosphate + H2O + Oxygen <=> Pyridoxal phosphate + Ammonia + Hydrogen peroxide (R00277, EC 1.4.3.5). Catalysed by pyridoxamine 5'-phosphate oxidase: CBP35_09350.
  D-Gluconic acid <=> D-Glucono-1,5-lactone. D-Glucono-1,5-lactone + H2O <=> D-Gluconic acid (R01519, EC 3.1.1.17). Catalysed by gluconolactonase: CBP35_12615.
  D-Glucono-1,5-lactone <=> D-Glucose. D-Glucose + Quinone <=> D-Glucono-1,5-lactone + Hydroquinone (R00305, EC 1.1.5.9). Catalysed by glucose dehydrogenase: CBP35_18880.
  D-Glucono-1,5-lactone <=> beta-D-Glucose. beta-D-Glucose + NAD+ <=> D-Glucono-1,5-lactone + NADH + H+ (R01520, EC 1.1.1.47). Catalysed by glucose 1-dehydrogenase: CBP35_09415.
  D-Glucono-1,5-lactone <=> beta-D-Glucose. beta-D-Glucose + NADP+ <=> D-Glucono-1,5-lactone + NADPH + H+ (R01521, EC 1.1.1.47). Catalysed by glucose 1-dehydrogenase: CBP35_09415.
  O-Phospho-L-serine <=> L-Cysteine. O-Phospho-L-serine + Hydrogen sulfide <=> L-Cysteine + Orthophosphate (R07274, EC 2.5.1.47). Catalysed by cysteine synthase: CBP35_15615.
  Thymine <=> Thymidine. Thymidine + Orthophosphate <=> Thymine + 2-Deoxy-D-ribose 1-phosphate (R01570, EC 2.4.2.2, 2.4.2.4). Catalysed by thymidine phosphorylase: CBP35_09180, CBP35_11210; purine/pyrimidine-nucleoside phosphorylase: CBP35_06645.
  dTTP <=> dTMP. dTTP + H2O <=> dTMP + Diphosphate (R11323, EC 3.6.1.-). Catalysed by nucleoside triphosphate pyrophosphatase: CBP35_09950.
  Thymidine <=> dTMP. dTMP + H2O <=> Thymidine + Orthophosphate (R01569, EC 3.1.3.5, 3.1.3.89). Catalysed by 5'-nucleotidase: CBP35_05835, CBP35_15125; 5'-nucleotidase: CBP35_21230; 5'-nucleotidase / UDP-sugar diphosphatase: CBP35_00560.
  Toluene <=> o-Cresol. Toluene + Oxygen + NADH + H+ <=> o-Cresol + NAD+ + H2O (R03560, EC 1.14.13.243). Catalysed by phenol/toluene 2-monooxygenase (NADH) P3/A3: CBP35_17800; phenol/toluene 2-monooxygenase (NADH) P1/A1: CBP35_17810; phenol/toluene 2-monooxygenase (NADH) P2/A2: CBP35_17805; phenol/toluene 2-monooxygenase (NADH) P4/A4: CBP35_17795; phenol/toluene 2-monooxygenase (NADH) P5/A5: CBP35_17790; phenol/toluene 2-monooxygenase (NADH) P0/A0: CBP35_17815.
  o-Cresol <=> 2,3-Dihydroxytoluene. o-Cresol + Oxygen + NADH + H+ <=> 2,3-Dihydroxytoluene + NAD+ + H2O (R03608, EC 1.14.13.243). Catalysed by phenol/toluene 2-monooxygenase (NADH) P3/A3: CBP35_17800; phenol/toluene 2-monooxygenase (NADH) P1/A1: CBP35_17810; phenol/toluene 2-monooxygenase (NADH) P2/A2: CBP35_17805; phenol/toluene 2-monooxygenase (NADH) P4/A4: CBP35_17795; phenol/toluene 2-monooxygenase (NADH) P5/A5: CBP35_17790; phenol/toluene 2-monooxygenase (NADH) P0/A0: CBP35_17815.
  Toluene <=> 4-Cresol. Toluene + NADH + H+ + Oxygen <=> 4-Cresol + NAD+ + H2O (R05666, EC 1.14.13.236). Catalysed by toluene monooxygenase electron transfer component: CBP35_13190.
  7,8-Diaminononanoate <=> 8-Amino-7-(carboxyamino)nonanoate. 7,8-Diaminononanoate + CO2 <=> 8-Amino-7-(carboxyamino)nonanoate (R12933, EC 6.3.3.3). Catalysed by dethiobiotin synthetase: CBP35_05550.
  Pimeloyl-CoA <=> 6-Carboxyhex-2-enoyl-CoA. Pimeloyl-CoA + NAD+ <=> 6-Carboxyhex-2-enoyl-CoA + NADH + H+ (R05311, EC 1.3.1.62). Catalysed by pimeloyl-CoA dehydrogenase large subunit: CBP35_15305; pimeloyl-CoA dehydrogenase small subunit: CBP35_15300.
  3-Hydroxypimeloyl-CoA <=> 3-Oxopimeloyl-CoA. 3-Hydroxypimeloyl-CoA + NAD+ <=> 3-Oxopimeloyl-CoA + NADH + H+ (R05305, EC 1.1.1.35). Catalysed by 3-hydroxyacyl-CoA dehydrogenase: CBP35_07355, CBP35_15810.
  3-Oxopimeloyl-CoA <=> Glutaryl-CoA. 3-Oxopimeloyl-CoA + CoA <=> Glutaryl-CoA + Acetyl-CoA (R05586, EC 2.3.1.16). Catalysed by acetyl-CoA acyltransferase: CBP35_07360, CBP35_15800, CBP35_18225.
  Urea <=> HCO3-. Urea + 2 H2O <=> HCO3- + 2 Ammonia (R13420, EC 3.5.1.5). Catalysed by urease subunit alpha: CBP35_14125; urease subunit beta: CBP35_14120; urease subunit gamma: CBP35_14110.
  HCO3- <=> CO2. HCO3- + H+ <=> CO2 + H2O (R10092, EC 4.2.1.1). Catalysed by carbonic anhydrase: CBP35_02620, CBP35_16710; carbonic anhydrase: CBP35_05300.
  Tetrahydrobiopterin <=> 4a-Hydroxytetrahydrobiopterin. L-Phenylalanine + Tetrahydrobiopterin + Oxygen <=> L-Tyrosine + 4a-Hydroxytetrahydrobiopterin (R07211, EC 1.14.16.1). Catalysed by phenylalanine-4-hydroxylase: CBP35_16070.
  4a-Hydroxytetrahydrobiopterin <=> Dihydrobiopterin. 4a-Hydroxytetrahydrobiopterin <=> Dihydrobiopterin + H2O (R04734, EC 4.2.1.96). Catalysed by 4a-hydroxytetrahydrobiopterin dehydratase: CBP35_04265.
  Tetrahydrobiopterin <=> 7,8-Dihydrobiopterin. Tetrahydrobiopterin + NADP+ <=> 7,8-Dihydrobiopterin + NADPH + H+ (R11765, EC 1.5.1.3). Catalysed by dihydrofolate reductase: CBP35_05775.
  L-Ornithine <=> L-Proline. L-Ornithine <=> L-Proline + Ammonia (R00671, EC 4.3.1.12). Catalysed by ornithine cyclodeaminase: CBP35_02165.
  O-Acetyl-L-serine <=> S-Sulfo-L-cysteine. O-Acetyl-L-serine + Thiosulfate <=> S-Sulfo-L-cysteine + Acetate (R03132, EC 2.5.1.144). Catalysed by S-sulfo-L-cysteine synthase (O-acetyl-L-serine-dependent): CBP35_12895.
  Reduced FMN <=> FMN. Reduced FMN + NADP+ <=> FMN + NADPH + H+ (R05706, EC 1.5.1.38). Catalysed by FMN reductase: CBP35_07645, CBP35_18975.
  Reduced FMN <=> Dimethylbenzimidazole. Reduced FMN + Oxygen <=> Dimethylbenzimidazole + D-Erythrose 4-phosphate + H2O (R09083, EC 1.13.11.79). Catalysed by 5,6-dimethylbenzimidazole synthase: CBP35_10620, CBP35_19070.
  Reduced FMN <=> Prenylated FMNH2. Dimethylallyl phosphate + Reduced FMN <=> Prenylated FMNH2 + Orthophosphate (R11225, EC 2.5.1.129). Catalysed by flavin prenyltransferase: CBP35_00170.
  2-Hydroxy-5-carboxymethylmuconate semialdehyde <=> 5-Carboxymethyl-2-hydroxymuconate. 2-Hydroxy-5-carboxymethylmuconate semialdehyde + NADP+ + H2O <=> 5-Carboxymethyl-2-hydroxymuconate + NADPH + H+ (R04419, EC 1.1.1.312). Catalysed by 2-hydroxy-4-carboxymuconate semialdehyde hemiacetal dehydrogenase: CBP35_20370.
  S-(Hydroxymethyl)glutathione <=> S-Formylglutathione. S-(Hydroxymethyl)glutathione + NAD+ <=> S-Formylglutathione + NADH + H+ (R06983, EC 1.1.1.284). Catalysed by S-(hydroxymethyl)glutathione dehydrogenase / alcohol dehydrogenase: CBP35_12230.
  S-Formylglutathione <=> Formate. S-Formylglutathione + H2O <=> Formate + Glutathione (R00527, EC 3.1.2.12). Catalysed by S-formylglutathione hydrolase: CBP35_12235.
  D-Galactaro-1,5-lactone <=> D-Galactaro-1,4-lactone (R10846, EC 5.4.1.4). Catalysed by D-galactarolactone isomerase: CBP35_20390.
  Molybdoenzyme molybdenum cofactor <=> Guanylyl molybdenum cofactor. Molybdoenzyme molybdenum cofactor + GTP <=> Guanylyl molybdenum cofactor + Diphosphate (R11581, EC 2.7.7.77). Catalysed by molybdenum cofactor guanylyltransferase: CBP35_06265.
  Molybdoenzyme molybdenum cofactor <=> Cytidylyl molybdenum cofactor. Molybdoenzyme molybdenum cofactor + CTP <=> Cytidylyl molybdenum cofactor + Diphosphate (R11582, EC 2.7.7.76). Catalysed by molybdenum cofactor cytidylyltransferase: CBP35_09365.
  5-Oxoproline <=> L-Glutamate. ATP + 5-Oxoproline + 2 H2O <=> ADP + Orthophosphate + L-Glutamate (R00251, EC 3.5.2.9). Catalysed by 5-oxoprolinase (ATP-hydrolysing): CBP35_10260.
  Propanoate <=> Propanoyl-CoA. ATP + Propanoate + CoA <=> ADP + Orthophosphate + Propanoyl-CoA (R00920, EC 6.2.1.13). Catalysed by acetate---CoA ligase (ADP-forming): CBP35_02210, CBP35_17990.
  Propanoate <=> Propanoyl phosphate. ATP + Propanoate <=> ADP + Propanoyl phosphate (R01353, EC 2.7.2.1). Catalysed by acetate kinase: CBP35_01255, CBP35_11150.
  D-Tagatose 6-phosphate <=> D-Tagatose 1,6-bisphosphate. D-Tagatose 6-phosphate + ATP <=> D-Tagatose 1,6-bisphosphate + ADP (R03236, EC 2.7.1.11). Catalysed by 6-phosphofructokinase 2: CBP35_01655.
  D-Tagatose 6-phosphate <=> D-Tagatose 1,6-bisphosphate. CTP + D-Tagatose 6-phosphate <=> CDP + D-Tagatose 1,6-bisphosphate (R03237, EC 2.7.1.11). Catalysed by 6-phosphofructokinase 2: CBP35_01655.
  D-Tagatose 6-phosphate <=> D-Tagatose 1,6-bisphosphate. UTP + D-Tagatose 6-phosphate <=> UDP + D-Tagatose 1,6-bisphosphate (R03238, EC 2.7.1.11). Catalysed by 6-phosphofructokinase 2: CBP35_01655.
  D-Tagatose 6-phosphate <=> D-Tagatose 1,6-bisphosphate. ITP + D-Tagatose 6-phosphate <=> IDP + D-Tagatose 1,6-bisphosphate (R03239, EC 2.7.1.11). Catalysed by 6-phosphofructokinase 2: CBP35_01655.
  4-Aminobutyraldehyde <=> 4-Aminobutanoate. 4-Aminobutyraldehyde + NADP+ + H2O <=> 4-Aminobutanoate + NADPH + H+ (R01986, EC 1.2.1.3). Catalysed by aldehyde dehydrogenase (NAD+): CBP35_06295.
  4-Aminobutyraldehyde <=> 4-Aminobutanoate. 4-Aminobutyraldehyde + NAD+ + H2O <=> 4-Aminobutanoate + NADH + H+ (R02549, EC 1.2.1.3). Catalysed by aldehyde dehydrogenase (NAD+): CBP35_06295.
